Fatty acid oxidation in Bacillus subtilis subsp spizizenii str W23
Subsystem of AGORA2 Bacillus subtilis subsp spizizenii str W23, a genome-scale metabolic model of Bacillus subtilis subsp spizizenii str W23, version 2.01. It holds 8 reactions and 10 genes.

1. acetyl-CoA C-acyltransferase (butanoyl-CoA) (r) (ACACT2r), EC 2.3.1.16
   Acetyl-CoA + Butanoyl-CoA <-> 3-Oxohexanoyl-CoA + CoA  (cytosol)
   Genes: BSUW23_RS12130 or (BSUW23_RS16335 or BSUW23_RS05535) or (BSUW23_RS16335 or BSUW23_RS05535)
   MetaNetX MNXR343

2. acetyl-CoA C-acyltransferase (hexanoyl-CoA) (r) (ACACT3r), EC 2.3.1.16
   Acetyl-CoA + Hexanoyl-CoA (n-C6:0CoA) <-> 3-Oxooctanoyl-CoA + CoA  (cytosol)
   Genes: BSUW23_RS12130 or (BSUW23_RS16335 or BSUW23_RS05535)
   MetaNetX MNXR344

3. acetyl-CoA C-acyltransferase (octanoyl-CoA) (r) (ACACT4r), EC 2.3.1.16
   Acetyl-CoA + Octanoyl-CoA (n-C8:0CoA) <-> 3-Oxodecanoyl-CoA + CoA  (cytosol)
   Genes: BSUW23_RS12130 or (BSUW23_RS16335 or BSUW23_RS05535)
   MetaNetX MNXR345

4. acetyl-CoA C-acyltransferase (decanoyl-CoA) (r) (ACACT5r), EC 2.3.1.16
   Acetyl-CoA + Decanoyl-CoA (n-C10:0CoA) <-> 3-Oxododecanoyl-CoA + CoA  (cytosol)
   Genes: BSUW23_RS12130 or (BSUW23_RS05535 or BSUW23_RS16335)
   MetaNetX MNXR346

5. acetyl-CoA C-acyltransferase (dodecanoyl-CoA) (r) (ACACT6r), EC 2.3.1.16
   Acetyl-CoA + Dodecanoyl-CoA (n-C12:0CoA) <-> 3-Oxotetradecanoyl-CoA + CoA  (cytosol)
   Genes: BSUW23_RS12130 or (BSUW23_RS05535 or BSUW23_RS16335)
   MetaNetX MNXR347

6. acetyl-CoA C-acyltransferase (tetradecanoyl-CoA) (r) (ACACT7r), EC 2.3.1.16
   Acetyl-CoA + Tetradecanoyl-CoA (n-C14:0CoA) <-> 3-oxopalmitoyl-CoA(4-) + CoA  (cytosol)
   Genes: BSUW23_RS12130 or (BSUW23_RS16335 or BSUW23_RS05535)
   MetaNetX MNXR348

7. Acetyl Coenzyme A Acp Transacylase (ACOATA), EC 2.3.1.38
   acyl carrier protein + Acetyl-CoA <-> Acetyl-ACP + CoA  (cytosol)
   Genes: BSUW23_RS06020 and BSUW23_RS06015
   MetaNetX MNXR35617

8. Malonyl Coenzyme A-Acp Transacylase (MCOATA), EC 2.3.1.85
   acyl carrier protein + Malonyl-CoA <-> CoA + Malonyl-[acyl-carrier protein]  (cytosol)
   Genes: BSUW23_RS08455 or BSUW23_RS09085 or BSUW23_RS09720 or BSUW23_RS09075 or BSUW23_RS09080
   MetaNetX MNXR35619

Genes: BSUW23_RS12130, BSUW23_RS16335, BSUW23_RS05535, BSUW23_RS06020, BSUW23_RS06015, BSUW23_RS08455, BSUW23_RS09085, BSUW23_RS09720, BSUW23_RS09075, BSUW23_RS09080